Reactions with no subsystem in Escherichia coli str. K-12 substr. MG1655 (part 22 of 91)
Subsystem of iML1515_RBA (SchubertP/DeleteriousGenes), a genome-scale metabolic model of Escherichia coli str. K-12 substr. MG1655. It holds 5462 reactions and 1613 genes.

- macromolecule b0874 (P75826) [inner membrane] + 15.84 fwd efficiency LYSt3pp_iso1_enzyme [cytosol] => 0.299 compartment density for im [inner membrane] + 0.299 compartment density for cell [cell]. LYSt3pp_iso1_enzyme concentration (µmol), encoded by lysO.
- 0.001 N-Formylmethionyl-tRNA [cytosol] + 0.463 GTP [cytosol] + 0.696 H2O [cytosol] + 0.034 L-Alanyl-tRNA(Ala) [cytosol] + 0.002 L-Cysteinyl-tRNA(Cys) [cytosol] + 0.003 L-Aspartyl-tRNA(Asp) [cytosol] + 0.007 L-Glutamyl-tRNA(Glu) [cytosol] + 0.018 L-Phenylalanyl-tRNA(Phe) [cytosol] + 0.035 Glycyl-tRNA(Gly) [cytosol] + 0.005 L-Histidyl-tRNA(His) [cytosol] + 0.017 L-Isoleucyl-tRNA(Ile) [cytosol] + 0.005 L-Lysine-tRNA (Lys) [cytosol] + 0.026 L-Leucyl-tRNA(Leu) [cytosol] + 0.003 L-Methionyl-tRNA (Met) [cytosol] + 0.004 L-Asparaginyl-tRNA(Asn) [cytosol] + 0.009 L-Prolyl-tRNA(Pro) [cytosol] + 0.003 L-Glutaminyl-tRNA(Gln) [cytosol] + 0.005 L-Arginyl-tRNA(Arg) [cytosol] + 0.012 L-Seryl-tRNA(Ser) [cytosol] + 0.011 L-Threonyl-tRNA(Thr) [cytosol] + 0.022 L-Valyl-tRNA(Val) [cytosol] + 0.005 L-Tryptophanyl-tRNA(Trp) [cytosol] + 0.005 L-Tyrosyl-tRNA(Tyr) [cytosol] + 0.231 ATP [cytosol] => 0.004 TRNA(Met) [cytosol] + 0.001 L-Methionine [cytosol] + 0.001 Formate [cytosol] + 0.463 GDP [cytosol] + 0.694 Phosphate [cytosol] + 0.926 H+ [cytosol] + 0.034 TRNA(Ala) [cytosol] + 0.002 TRNA(Cys) [cytosol] + 0.003 TRNA(Asp) [cytosol] + 0.007 TRNA (Glu) [cytosol] + 0.018 TRNA(Phe) [cytosol] + 0.035 TRNA(Gly) [cytosol] + 0.005 TRNA(His) [cytosol] + 0.017 TRNA(Ile) [cytosol] + 0.005 TRNA(Lys) [cytosol] + 0.026 TRNA(Leu) [cytosol] + 0.004 TRNA Asn C10H17O10PR2 [cytosol] + 0.009 TRNA(Pro) [cytosol] + 0.003 TRNA(Gln) [cytosol] + 0.005 TRNA(Arg) [cytosol] + 0.012 TRNA(Ser) [cytosol] + 0.011 TRNA(Thr) [cytosol] + 0.022 TRNA(Val) [cytosol] + 0.005 TRNA(Trp) [cytosol] + 0.005 TRNA(Tyr) [cytosol] + 0.231 capacity pm_translation [cytosol] + 0.231 ADP [cytosol] + 0.0231 capacity pm_folding [cytosol] + macromolecule b0875 (P60844) [inner membrane]. production reaction for b0875 (µmol), no gene assigned.
- 4 macromolecule b0875 (P60844) [inner membrane] + 7920 fwd efficiency H2Otpp_enzyme [cytosol] + 7920 rev efficiency H2Otpp_enzyme [cytosol] => 0.924 compartment density for im [inner membrane] + 0.924 compartment density for cell [cell]. H2Otpp_enzyme concentration (µmol), encoded by aqpZ.
- 0.001 N-Formylmethionyl-tRNA + 0.145 GTP + 0.219 H2O + 0.002 L-Alanyl-tRNA(Ala) + 0.003 L-Aspartyl-tRNA(Asp) + 0.006 L-Glutamyl-tRNA(Glu) + 0.002 L-Phenylalanyl-tRNA(Phe) + 0.005 Glycyl-tRNA(Gly) + 0.002 L-Histidyl-tRNA(His) + 0.005 L-Isoleucyl-tRNA(Ile) + 0.005 L-Lysine-tRNA (Lys) + 0.006 L-Leucyl-tRNA(Leu) + 0.004 L-Methionyl-tRNA (Met) + 0.004 L-Asparaginyl-tRNA(Asn) + 0.002 L-Prolyl-tRNA(Pro) + 0.001 L-Glutaminyl-tRNA(Gln) + 0.006 L-Arginyl-tRNA(Arg) + 0.003 L-Seryl-tRNA(Ser) + 0.007 L-Threonyl-tRNA(Thr) + 0.007 L-Valyl-tRNA(Val) + 0.002 L-Tyrosyl-tRNA(Tyr) + 0.072 ATP => 0.005 TRNA(Met) + 0.001 L-Methionine + 0.001 Formate + 0.145 GDP + 0.217 Phosphate + 0.29 H+ + 0.002 TRNA(Ala) + 0.003 TRNA(Asp) + 0.006 TRNA (Glu) + 0.002 TRNA(Phe) + 0.005 TRNA(Gly) + 0.002 TRNA(His) + 0.005 TRNA(Ile) + 0.005 TRNA(Lys) + 0.006 TRNA(Leu) + 0.004 TRNA Asn C10H17O10PR2 + 0.002 TRNA(Pro) + 0.001 TRNA(Gln) + 0.006 TRNA(Arg) + 0.003 TRNA(Ser) + 0.007 TRNA(Thr) + 0.007 TRNA(Val) + 0.002 TRNA(Tyr) + 0.072 capacity pm_translation + 0.072 ADP + 0.0072 capacity pm_folding + macromolecule b0884 (P69222) in the cytosol. production reaction for b0884 (µmol), no gene assigned.
- 0.001 N-Formylmethionyl-tRNA [cytosol] + 1.147 GTP [cytosol] + 1.722 H2O [cytosol] + 0.06 L-Alanyl-tRNA(Ala) [cytosol] + 0.002 L-Cysteinyl-tRNA(Cys) [cytosol] + 0.02 L-Aspartyl-tRNA(Asp) [cytosol] + 0.027 L-Glutamyl-tRNA(Glu) [cytosol] + 0.021 L-Phenylalanyl-tRNA(Phe) [cytosol] + 0.047 Glycyl-tRNA(Gly) [cytosol] + 0.011 L-Histidyl-tRNA(His) [cytosol] + 0.03 L-Isoleucyl-tRNA(Ile) [cytosol] + 0.01 L-Lysine-tRNA (Lys) [cytosol] + 0.099 L-Leucyl-tRNA(Leu) [cytosol] + 0.013 L-Methionyl-tRNA (Met) [cytosol] + 0.011 L-Asparaginyl-tRNA(Asn) [cytosol] + 0.018 L-Prolyl-tRNA(Pro) [cytosol] + 0.038 L-Glutaminyl-tRNA(Gln) [cytosol] + 0.04 L-Arginyl-tRNA(Arg) [cytosol] + 0.034 L-Seryl-tRNA(Ser) [cytosol] + 0.036 L-Threonyl-tRNA(Thr) [cytosol] + 0.035 L-Valyl-tRNA(Val) [cytosol] + 0.007 L-Tryptophanyl-tRNA(Trp) [cytosol] + 0.014 L-Tyrosyl-tRNA(Tyr) [cytosol] + 0.573 ATP [cytosol] => 0.014 TRNA(Met) [cytosol] + 0.001 L-Methionine [cytosol] + 0.001 Formate [cytosol] + 1.147 GDP [cytosol] + 1.72 Phosphate [cytosol] + 2.294 H+ [cytosol] + 0.06 TRNA(Ala) [cytosol] + 0.002 TRNA(Cys) [cytosol] + 0.02 TRNA(Asp) [cytosol] + 0.027 TRNA (Glu) [cytosol] + 0.021 TRNA(Phe) [cytosol] + 0.047 TRNA(Gly) [cytosol] + 0.011 TRNA(His) [cytosol] + 0.03 TRNA(Ile) [cytosol] + 0.01 TRNA(Lys) [cytosol] + 0.099 TRNA(Leu) [cytosol] + 0.011 TRNA Asn C10H17O10PR2 [cytosol] + 0.018 TRNA(Pro) [cytosol] + 0.038 TRNA(Gln) [cytosol] + 0.04 TRNA(Arg) [cytosol] + 0.034 TRNA(Ser) [cytosol] + 0.036 TRNA(Thr) [cytosol] + 0.035 TRNA(Val) [cytosol] + 0.007 TRNA(Trp) [cytosol] + 0.014 TRNA(Tyr) [cytosol] + 0.573 capacity pm_translation [cytosol] + 0.573 ADP [cytosol] + 0.0573 capacity pm_folding [cytosol] + macromolecule b0886 (P23886) [inner membrane]. production reaction for b0886 (µmol), no gene assigned.
- macromolecule b0886 (P23886) [inner membrane] + macromolecule b0887 (P29018) [inner membrane] + 39.6 fwd efficiency GTHRDabc2pp_enzyme [cytosol] => 1.161 compartment density for im [inner membrane] + 1.161 compartment density for cell [cell]. GTHRDabc2pp_enzyme concentration (µmol), encoded by cydC and cydD.
- macromolecule b0886 (P23886) [inner membrane] + macromolecule b0887 (P29018) [inner membrane] + 39.6 fwd efficiency CYSabc2pp_enzyme [cytosol] => 1.161 compartment density for im [inner membrane] + 1.161 compartment density for cell [cell]. CYSabc2pp_enzyme concentration (µmol), encoded by cydC and cydD.
- 0.001 N-Formylmethionyl-tRNA [cytosol] + 1.177 GTP [cytosol] + 1.767 H2O [cytosol] + 0.071 L-Alanyl-tRNA(Ala) [cytosol] + 0.001 L-Cysteinyl-tRNA(Cys) [cytosol] + 0.024 L-Aspartyl-tRNA(Asp) [cytosol] + 0.034 L-Glutamyl-tRNA(Glu) [cytosol] + 0.027 L-Phenylalanyl-tRNA(Phe) [cytosol] + 0.04 Glycyl-tRNA(Gly) [cytosol] + 0.012 L-Histidyl-tRNA(His) [cytosol] + 0.03 L-Isoleucyl-tRNA(Ile) [cytosol] + 0.009 L-Lysine-tRNA (Lys) [cytosol] + 0.09 L-Leucyl-tRNA(Leu) [cytosol] + 0.014 L-Methionyl-tRNA (Met) [cytosol] + 0.014 L-Asparaginyl-tRNA(Asn) [cytosol] + 0.027 L-Prolyl-tRNA(Pro) [cytosol] + 0.033 L-Glutaminyl-tRNA(Gln) [cytosol] + 0.042 L-Arginyl-tRNA(Arg) [cytosol] + 0.038 L-Seryl-tRNA(Ser) [cytosol] + 0.024 L-Threonyl-tRNA(Thr) [cytosol] + 0.035 L-Valyl-tRNA(Val) [cytosol] + 0.013 L-Tryptophanyl-tRNA(Trp) [cytosol] + 0.01 L-Tyrosyl-tRNA(Tyr) [cytosol] + 0.588 ATP [cytosol] => 0.015 TRNA(Met) [cytosol] + 0.001 L-Methionine [cytosol] + 0.001 Formate [cytosol] + 1.177 GDP [cytosol] + 1.765 Phosphate [cytosol] + 2.354 H+ [cytosol] + 0.071 TRNA(Ala) [cytosol] + 0.001 TRNA(Cys) [cytosol] + 0.024 TRNA(Asp) [cytosol] + 0.034 TRNA (Glu) [cytosol] + 0.027 TRNA(Phe) [cytosol] + 0.04 TRNA(Gly) [cytosol] + 0.012 TRNA(His) [cytosol] + 0.03 TRNA(Ile) [cytosol] + 0.009 TRNA(Lys) [cytosol] + 0.09 TRNA(Leu) [cytosol] + 0.014 TRNA Asn C10H17O10PR2 [cytosol] + 0.027 TRNA(Pro) [cytosol] + 0.033 TRNA(Gln) [cytosol] + 0.042 TRNA(Arg) [cytosol] + 0.038 TRNA(Ser) [cytosol] + 0.024 TRNA(Thr) [cytosol] + 0.035 TRNA(Val) [cytosol] + 0.013 TRNA(Trp) [cytosol] + 0.01 TRNA(Tyr) [cytosol] + 0.588 capacity pm_translation [cytosol] + 0.588 ADP [cytosol] + 0.0588 capacity pm_folding [cytosol] + macromolecule b0887 (P29018) [inner membrane]. production reaction for b0887 (µmol), no gene assigned.
- 0.001 N-Formylmethionyl-tRNA + 0.643 GTP + 0.966 H2O + 0.032 L-Alanyl-tRNA(Ala) + 0.004 L-Cysteinyl-tRNA(Cys) + 0.018 L-Aspartyl-tRNA(Asp) + 0.022 L-Glutamyl-tRNA(Glu) + 0.01 L-Phenylalanyl-tRNA(Phe) + 0.035 Glycyl-tRNA(Gly) + 0.01 L-Histidyl-tRNA(His) + 0.022 L-Isoleucyl-tRNA(Ile) + 0.012 L-Lysine-tRNA (Lys) + 0.029 L-Leucyl-tRNA(Leu) + 0.008 L-Methionyl-tRNA (Met) + 0.018 L-Asparaginyl-tRNA(Asn) + 0.009 L-Prolyl-tRNA(Pro) + 0.01 L-Glutaminyl-tRNA(Gln) + 0.016 L-Arginyl-tRNA(Arg) + 0.013 L-Seryl-tRNA(Ser) + 0.025 L-Threonyl-tRNA(Thr) + 0.018 L-Valyl-tRNA(Val) + 0.001 L-Tryptophanyl-tRNA(Trp) + 0.009 L-Tyrosyl-tRNA(Tyr) + 0.001 FAD + 0.321 ATP => 0.009 TRNA(Met) + 0.001 L-Methionine + 0.001 Formate + 0.643 GDP + 0.964 Phosphate + 1.286 H+ + 0.032 TRNA(Ala) + 0.004 TRNA(Cys) + 0.018 TRNA(Asp) + 0.022 TRNA (Glu) + 0.01 TRNA(Phe) + 0.035 TRNA(Gly) + 0.01 TRNA(His) + 0.022 TRNA(Ile) + 0.012 TRNA(Lys) + 0.029 TRNA(Leu) + 0.018 TRNA Asn C10H17O10PR2 + 0.009 TRNA(Pro) + 0.01 TRNA(Gln) + 0.016 TRNA(Arg) + 0.013 TRNA(Ser) + 0.025 TRNA(Thr) + 0.018 TRNA(Val) + 0.001 TRNA(Trp) + 0.009 TRNA(Tyr) + 0.321 capacity pm_translation + 0.321 ADP + 0.0321 capacity pm_folding + macromolecule b0888 (P0A9P4) in the cytosol. production reaction for b0888 (µmol), no gene assigned.
- 2 macromolecule b0888 (P0A9P4) [cytosol] + 16.6776 fwd efficiency TRDR_enzyme [cytosol] => 0.642 compartment density for c [cytosol] + 0.642 compartment density for cell [cell]. TRDR_enzyme concentration (µmol), encoded by trxB.
- 0.001 N-Formylmethionyl-tRNA + 0.861 GTP + 1.293 H2O + 0.035 L-Alanyl-tRNA(Ala) + 0.005 L-Cysteinyl-tRNA(Cys) + 0.029 L-Aspartyl-tRNA(Asp) + 0.039 L-Glutamyl-tRNA(Glu) + 0.012 L-Phenylalanyl-tRNA(Phe) + 0.03 Glycyl-tRNA(Gly) + 0.01 L-Histidyl-tRNA(His) + 0.018 L-Isoleucyl-tRNA(Ile) + 0.021 L-Lysine-tRNA (Lys) + 0.046 L-Leucyl-tRNA(Leu) + 0.014 L-Methionyl-tRNA (Met) + 0.017 L-Asparaginyl-tRNA(Asn) + 0.019 L-Prolyl-tRNA(Pro) + 0.017 L-Glutaminyl-tRNA(Gln) + 0.033 L-Arginyl-tRNA(Arg) + 0.018 L-Seryl-tRNA(Ser) + 0.022 L-Threonyl-tRNA(Thr) + 0.03 L-Valyl-tRNA(Val) + 0.003 L-Tryptophanyl-tRNA(Trp) + 0.012 L-Tyrosyl-tRNA(Tyr) + 0.43 ATP => 0.015 TRNA(Met) + 0.001 L-Methionine + 0.001 Formate + 0.861 GDP + 1.291 Phosphate + 1.722 H+ + 0.035 TRNA(Ala) + 0.005 TRNA(Cys) + 0.029 TRNA(Asp) + 0.039 TRNA (Glu) + 0.012 TRNA(Phe) + 0.03 TRNA(Gly) + 0.01 TRNA(His) + 0.018 TRNA(Ile) + 0.021 TRNA(Lys) + 0.046 TRNA(Leu) + 0.017 TRNA Asn C10H17O10PR2 + 0.019 TRNA(Pro) + 0.017 TRNA(Gln) + 0.033 TRNA(Arg) + 0.018 TRNA(Ser) + 0.022 TRNA(Thr) + 0.03 TRNA(Val) + 0.003 TRNA(Trp) + 0.012 TRNA(Tyr) + 0.43 capacity pm_translation + 0.43 ADP + 0.043 capacity pm_folding + macromolecule b0893 (P0A8L1) in the cytosol. production reaction for b0893 (µmol), no gene assigned.
- 0.001 N-Formylmethionyl-tRNA + 1.629 GTP + 5.701 H2O + 0.065 L-Alanyl-tRNA(Ala) + 0.015 L-Cysteinyl-tRNA(Cys) + 0.047 L-Aspartyl-tRNA(Asp) + 0.051 L-Glutamyl-tRNA(Glu) + 0.018 L-Phenylalanyl-tRNA(Phe) + 0.072 Glycyl-tRNA(Gly) + 0.017 L-Histidyl-tRNA(His) + 0.055 L-Isoleucyl-tRNA(Ile) + 0.044 L-Lysine-tRNA (Lys) + 0.055 L-Leucyl-tRNA(Leu) + 0.025 L-Methionyl-tRNA (Met) + 0.039 L-Asparaginyl-tRNA(Asn) + 0.046 L-Prolyl-tRNA(Pro) + 0.029 L-Glutaminyl-tRNA(Gln) + 0.049 L-Arginyl-tRNA(Arg) + 0.044 L-Seryl-tRNA(Ser) + 0.049 L-Threonyl-tRNA(Thr) + 0.046 L-Valyl-tRNA(Val) + 0.013 L-Tryptophanyl-tRNA(Trp) + 0.035 L-Tyrosyl-tRNA(Tyr) + 0.001 [4Fe-4S] iron-sulfur cluster + 0.001 Bis-molybdopterin guanine dinucleotide + 4.07 ATP => 0.026 TRNA(Met) + 0.001 L-Methionine + 0.001 Formate + 1.629 GDP + 5.699 Phosphate + 6.514 H+ + 0.065 TRNA(Ala) + 0.015 TRNA(Cys) + 0.047 TRNA(Asp) + 0.051 TRNA (Glu) + 0.018 TRNA(Phe) + 0.072 TRNA(Gly) + 0.017 TRNA(His) + 0.055 TRNA(Ile) + 0.044 TRNA(Lys) + 0.055 TRNA(Leu) + 0.039 TRNA Asn C10H17O10PR2 + 0.046 TRNA(Pro) + 0.029 TRNA(Gln) + 0.049 TRNA(Arg) + 0.044 TRNA(Ser) + 0.049 TRNA(Thr) + 0.046 TRNA(Val) + 0.013 TRNA(Trp) + 0.035 TRNA(Tyr) + 0.814 capacity pm_translation + 4.07 ADP + 0.0814 capacity pm_folding + 0.814 capacity pm_secretion + macromolecule b0894 (P18775) in the cytosol. production reaction for b0894 (µmol), no gene assigned.
- macromolecule b0894 (P18775) [cytosol] + macromolecule b0895 (P18776) [cytosol] + macromolecule b0896 (P18777) [cytosol] + 37.0181 fwd efficiency TMAOR2_enzyme [cytosol] => 1.306 compartment density for c [cytosol] + 1.306 compartment density for cell [cell]. TMAOR2_enzyme concentration (µmol), encoded by dmsA and dmsB and dmsC.
- macromolecule b0894 (P18775) [cytosol] + macromolecule b0895 (P18776) [cytosol] + macromolecule b0896 (P18777) [cytosol] + 37.0181 fwd efficiency DMSOR1_iso1_enzyme [cytosol] => 1.306 compartment density for c [cytosol] + 1.306 compartment density for cell [cell]. DMSOR1_iso1_enzyme concentration (µmol), encoded by dmsA and dmsB and dmsC.
- macromolecule b0894 (P18775) [cytosol] + macromolecule b0895 (P18776) [cytosol] + macromolecule b0896 (P18777) [cytosol] + 37.0181 fwd efficiency DMSOR2_enzyme [cytosol] => 1.306 compartment density for c [cytosol] + 1.306 compartment density for cell [cell]. DMSOR2_enzyme concentration (µmol), encoded by dmsA and dmsB and dmsC.
- macromolecule b0894 (P18775) [cytosol] + macromolecule b0895 (P18776) [cytosol] + macromolecule b0896 (P18777) [cytosol] + 37.0181 fwd efficiency TMAOR1_iso1_enzyme [cytosol] => 1.306 compartment density for c [cytosol] + 1.306 compartment density for cell [cell]. TMAOR1_iso1_enzyme concentration (µmol), encoded by dmsA and dmsB and dmsC.
- 0.001 N-Formylmethionyl-tRNA + 0.411 GTP + 0.618 H2O + 0.015 L-Alanyl-tRNA(Ala) + 0.016 L-Cysteinyl-tRNA(Cys) + 0.015 L-Aspartyl-tRNA(Asp) + 0.012 L-Glutamyl-tRNA(Glu) + 0.007 L-Phenylalanyl-tRNA(Phe) + 0.016 Glycyl-tRNA(Gly) + 0.007 L-Histidyl-tRNA(His) + 0.008 L-Isoleucyl-tRNA(Ile) + 0.014 L-Lysine-tRNA (Lys) + 0.009 L-Leucyl-tRNA(Leu) + 0.004 L-Methionyl-tRNA (Met) + 0.008 L-Asparaginyl-tRNA(Asn) + 0.014 L-Prolyl-tRNA(Pro) + 0.004 L-Glutaminyl-tRNA(Gln) + 0.01 L-Arginyl-tRNA(Arg) + 0.008 L-Seryl-tRNA(Ser) + 0.012 L-Threonyl-tRNA(Thr) + 0.013 L-Valyl-tRNA(Val) + 0.002 L-Tryptophanyl-tRNA(Trp) + 0.011 L-Tyrosyl-tRNA(Tyr) + 0.004 [4Fe-4S] iron-sulfur cluster + 0.205 ATP => 0.005 TRNA(Met) + 0.001 L-Methionine + 0.001 Formate + 0.411 GDP + 0.616 Phosphate + 0.822 H+ + 0.015 TRNA(Ala) + 0.016 TRNA(Cys) + 0.015 TRNA(Asp) + 0.012 TRNA (Glu) + 0.007 TRNA(Phe) + 0.016 TRNA(Gly) + 0.007 TRNA(His) + 0.008 TRNA(Ile) + 0.014 TRNA(Lys) + 0.009 TRNA(Leu) + 0.008 TRNA Asn C10H17O10PR2 + 0.014 TRNA(Pro) + 0.004 TRNA(Gln) + 0.01 TRNA(Arg) + 0.008 TRNA(Ser) + 0.012 TRNA(Thr) + 0.013 TRNA(Val) + 0.002 TRNA(Trp) + 0.011 TRNA(Tyr) + 0.205 capacity pm_translation + 0.205 ADP + 0.0205 capacity pm_folding + macromolecule b0895 (P18776) in the cytosol. production reaction for b0895 (µmol), no gene assigned.
- 0.001 N-Formylmethionyl-tRNA + 0.575 GTP + 0.864 H2O + 0.031 L-Alanyl-tRNA(Ala) + 0.003 L-Cysteinyl-tRNA(Cys) + 0.004 L-Aspartyl-tRNA(Asp) + 0.005 L-Glutamyl-tRNA(Glu) + 0.014 L-Phenylalanyl-tRNA(Phe) + 0.031 Glycyl-tRNA(Gly) + 0.004 L-Histidyl-tRNA(His) + 0.018 L-Isoleucyl-tRNA(Ile) + 0.004 L-Lysine-tRNA (Lys) + 0.046 L-Leucyl-tRNA(Leu) + 0.018 L-Methionyl-tRNA (Met) + 0.004 L-Asparaginyl-tRNA(Asn) + 0.011 L-Prolyl-tRNA(Pro) + 0.008 L-Glutaminyl-tRNA(Gln) + 0.009 L-Arginyl-tRNA(Arg) + 0.021 L-Seryl-tRNA(Ser) + 0.009 L-Threonyl-tRNA(Thr) + 0.03 L-Valyl-tRNA(Val) + 0.011 L-Tryptophanyl-tRNA(Trp) + 0.006 L-Tyrosyl-tRNA(Tyr) + 0.287 ATP => 0.019 TRNA(Met) + 0.001 L-Methionine + 0.001 Formate + 0.575 GDP + 0.862 Phosphate + 1.15 H+ + 0.031 TRNA(Ala) + 0.003 TRNA(Cys) + 0.004 TRNA(Asp) + 0.005 TRNA (Glu) + 0.014 TRNA(Phe) + 0.031 TRNA(Gly) + 0.004 TRNA(His) + 0.018 TRNA(Ile) + 0.004 TRNA(Lys) + 0.046 TRNA(Leu) + 0.004 TRNA Asn C10H17O10PR2 + 0.011 TRNA(Pro) + 0.008 TRNA(Gln) + 0.009 TRNA(Arg) + 0.021 TRNA(Ser) + 0.009 TRNA(Thr) + 0.03 TRNA(Val) + 0.011 TRNA(Trp) + 0.006 TRNA(Tyr) + 0.287 capacity pm_translation + 0.287 ADP + 0.0287 capacity pm_folding + macromolecule b0896 (P18777) in the cytosol. production reaction for b0896 (µmol), no gene assigned.
- 0.001 N-Formylmethionyl-tRNA + 0.493 GTP + 0.741 H2O + 0.009 L-Alanyl-tRNA(Ala) + 0.006 L-Cysteinyl-tRNA(Cys) + 0.017 L-Aspartyl-tRNA(Asp) + 0.02 L-Glutamyl-tRNA(Glu) + 0.011 L-Phenylalanyl-tRNA(Phe) + 0.023 Glycyl-tRNA(Gly) + 0.011 L-Histidyl-tRNA(His) + 0.011 L-Isoleucyl-tRNA(Ile) + 0.017 L-Lysine-tRNA (Lys) + 0.019 L-Leucyl-tRNA(Leu) + 0.01 L-Methionyl-tRNA (Met) + 0.009 L-Asparaginyl-tRNA(Asn) + 0.006 L-Prolyl-tRNA(Pro) + 0.005 L-Glutaminyl-tRNA(Gln) + 0.014 L-Arginyl-tRNA(Arg) + 0.008 L-Seryl-tRNA(Ser) + 0.013 L-Threonyl-tRNA(Thr) + 0.024 L-Valyl-tRNA(Val) + 0.005 L-Tryptophanyl-tRNA(Trp) + 0.008 L-Tyrosyl-tRNA(Tyr) + 0.001 [4Fe-4S] iron-sulfur cluster + 0.246 ATP => 0.011 TRNA(Met) + 0.001 L-Methionine + 0.001 Formate + 0.493 GDP + 0.739 Phosphate + 0.986 H+ + 0.009 TRNA(Ala) + 0.006 TRNA(Cys) + 0.017 TRNA(Asp) + 0.02 TRNA (Glu) + 0.011 TRNA(Phe) + 0.023 TRNA(Gly) + 0.011 TRNA(His) + 0.011 TRNA(Ile) + 0.017 TRNA(Lys) + 0.019 TRNA(Leu) + 0.009 TRNA Asn C10H17O10PR2 + 0.006 TRNA(Pro) + 0.005 TRNA(Gln) + 0.014 TRNA(Arg) + 0.008 TRNA(Ser) + 0.013 TRNA(Thr) + 0.024 TRNA(Val) + 0.005 TRNA(Trp) + 0.008 TRNA(Tyr) + 0.246 capacity pm_translation + 0.246 ADP + 0.0246 capacity pm_folding + macromolecule b0902 (P0A9N4) in the cytosol. production reaction for b0902 (µmol), no gene assigned.
- macromolecule b0902 (P0A9N4) [cytosol] + 2 macromolecule b0903 (P09373) [cytosol] + 2.50415 fwd efficiency PFL_iso1_enzyme [cytosol] => 1.766 compartment density for c [cytosol] + 1.766 compartment density for cell [cell]. PFL_iso1_enzyme concentration (µmol), encoded by pflA and pflB.
- macromolecule b0902 (P0A9N4) [cytosol] + macromolecule b3114 (P42632) [cytosol] + 2.78047 fwd efficiency PFL_iso3_enzyme [cytosol] => 1.01 compartment density for c [cytosol] + 1.01 compartment density for cell [cell]. PFL_iso3_enzyme concentration (µmol), encoded by pflA and tdcE.
- macromolecule b0902 (P0A9N4) [cytosol] + 2 macromolecule b0903 (P09373) [cytosol] + macromolecule b2579 (P68066) [cytosol] + 8.43645 fwd efficiency PFL_iso2_enzyme [cytosol] => 1.893 compartment density for c [cytosol] + 1.893 compartment density for cell [cell]. PFL_iso2_enzyme concentration (µmol), encoded by pflA and pflB and grcA.
- macromolecule b0902 (P0A9N4) [cytosol] + 2 macromolecule b0903 (P09373) [cytosol] + 29.4466 fwd efficiency OBTFL_iso1_enzyme [cytosol] => 1.766 compartment density for c [cytosol] + 1.766 compartment density for cell [cell]. OBTFL_iso1_enzyme concentration (µmol), encoded by pflA and pflB.
- macromolecule b0902 (P0A9N4) [cytosol] + macromolecule b3114 (P42632) [cytosol] + 32.6938 fwd efficiency OBTFL_iso3_enzyme [cytosol] => 1.01 compartment density for c [cytosol] + 1.01 compartment density for cell [cell]. OBTFL_iso3_enzyme concentration (µmol), encoded by pflA and tdcE.
- macromolecule b0902 (P0A9N4) [cytosol] + 2 macromolecule b0903 (P09373) [cytosol] + macromolecule b2579 (P68066) [cytosol] + 30.397 fwd efficiency OBTFL_iso2_enzyme [cytosol] => 1.893 compartment density for c [cytosol] + 1.893 compartment density for cell [cell]. OBTFL_iso2_enzyme concentration (µmol), encoded by pflA and pflB and grcA.
- 0.001 N-Formylmethionyl-tRNA + 1.521 GTP + 2.283 H2O + 0.064 L-Alanyl-tRNA(Ala) + 0.005 L-Cysteinyl-tRNA(Cys) + 0.053 L-Aspartyl-tRNA(Asp) + 0.048 L-Glutamyl-tRNA(Glu) + 0.03 L-Phenylalanyl-tRNA(Phe) + 0.057 Glycyl-tRNA(Gly) + 0.014 L-Histidyl-tRNA(His) + 0.044 L-Isoleucyl-tRNA(Ile) + 0.05 L-Lysine-tRNA (Lys) + 0.062 L-Leucyl-tRNA(Leu) + 0.032 L-Methionyl-tRNA (Met) + 0.035 L-Asparaginyl-tRNA(Asn) + 0.03 L-Prolyl-tRNA(Pro) + 0.03 L-Glutaminyl-tRNA(Gln) + 0.038 L-Arginyl-tRNA(Arg) + 0.036 L-Seryl-tRNA(Ser) + 0.048 L-Threonyl-tRNA(Thr) + 0.043 L-Valyl-tRNA(Val) + 0.007 L-Tryptophanyl-tRNA(Trp) + 0.034 L-Tyrosyl-tRNA(Tyr) + 0.76 ATP => 0.033 TRNA(Met) + 0.001 L-Methionine + 0.001 Formate + 1.521 GDP + 2.281 Phosphate + 3.042 H+ + 0.064 TRNA(Ala) + 0.005 TRNA(Cys) + 0.053 TRNA(Asp) + 0.048 TRNA (Glu) + 0.03 TRNA(Phe) + 0.057 TRNA(Gly) + 0.014 TRNA(His) + 0.044 TRNA(Ile) + 0.05 TRNA(Lys) + 0.062 TRNA(Leu) + 0.035 TRNA Asn C10H17O10PR2 + 0.03 TRNA(Pro) + 0.03 TRNA(Gln) + 0.038 TRNA(Arg) + 0.036 TRNA(Ser) + 0.048 TRNA(Thr) + 0.043 TRNA(Val) + 0.007 TRNA(Trp) + 0.034 TRNA(Tyr) + 0.76 capacity pm_translation + 0.76 ADP + 0.076 capacity pm_folding + macromolecule b0903 (P09373) in the cytosol. production reaction for b0903 (µmol), no gene assigned.
- 0.001 N-Formylmethionyl-tRNA [cytosol] + 0.571 GTP [cytosol] + 0.858 H2O [cytosol] + 0.029 L-Alanyl-tRNA(Ala) [cytosol] + 0.005 L-Cysteinyl-tRNA(Cys) [cytosol] + 0.008 L-Aspartyl-tRNA(Asp) [cytosol] + 0.008 L-Glutamyl-tRNA(Glu) [cytosol] + 0.019 L-Phenylalanyl-tRNA(Phe) [cytosol] + 0.026 Glycyl-tRNA(Gly) [cytosol] + 0.008 L-Histidyl-tRNA(His) [cytosol] + 0.021 L-Isoleucyl-tRNA(Ile) [cytosol] + 0.01 L-Lysine-tRNA (Lys) [cytosol] + 0.033 L-Leucyl-tRNA(Leu) [cytosol] + 0.015 L-Methionyl-tRNA (Met) [cytosol] + 0.013 L-Asparaginyl-tRNA(Asn) [cytosol] + 0.009 L-Prolyl-tRNA(Pro) [cytosol] + 0.003 L-Glutaminyl-tRNA(Gln) [cytosol] + 0.004 L-Arginyl-tRNA(Arg) [cytosol] + 0.013 L-Seryl-tRNA(Ser) [cytosol] + 0.019 L-Threonyl-tRNA(Thr) [cytosol] + 0.027 L-Valyl-tRNA(Val) [cytosol] + 0.007 L-Tryptophanyl-tRNA(Trp) [cytosol] + 0.008 L-Tyrosyl-tRNA(Tyr) [cytosol] + 0.285 ATP [cytosol] => 0.016 TRNA(Met) [cytosol] + 0.001 L-Methionine [cytosol] + 0.001 Formate [cytosol] + 0.571 GDP [cytosol] + 0.856 Phosphate [cytosol] + 1.142 H+ [cytosol] + 0.029 TRNA(Ala) [cytosol] + 0.005 TRNA(Cys) [cytosol] + 0.008 TRNA(Asp) [cytosol] + 0.008 TRNA (Glu) [cytosol] + 0.019 TRNA(Phe) [cytosol] + 0.026 TRNA(Gly) [cytosol] + 0.008 TRNA(His) [cytosol] + 0.021 TRNA(Ile) [cytosol] + 0.01 TRNA(Lys) [cytosol] + 0.033 TRNA(Leu) [cytosol] + 0.013 TRNA Asn C10H17O10PR2 [cytosol] + 0.009 TRNA(Pro) [cytosol] + 0.003 TRNA(Gln) [cytosol] + 0.004 TRNA(Arg) [cytosol] + 0.013 TRNA(Ser) [cytosol] + 0.019 TRNA(Thr) [cytosol] + 0.027 TRNA(Val) [cytosol] + 0.007 TRNA(Trp) [cytosol] + 0.008 TRNA(Tyr) [cytosol] + 0.285 capacity pm_translation [cytosol] + 0.285 ADP [cytosol] + 0.0285 capacity pm_folding [cytosol] + macromolecule b0904 (P0AC23) [inner membrane]. production reaction for b0904 (µmol), no gene assigned.
- 5 macromolecule b0904 (P0AC23) [inner membrane] + 15.84 fwd efficiency FORtppi_iso1_enzyme [cytosol] => 1.425 compartment density for im [inner membrane] + 1.425 compartment density for cell [cell]. FORtppi_iso1_enzyme concentration (µmol), encoded by focA.
- 5 macromolecule b0904 (P0AC23) [inner membrane] + 15.84 fwd efficiency FORt2pp_iso1_enzyme [cytosol] => 1.425 compartment density for im [inner membrane] + 1.425 compartment density for cell [cell]. FORt2pp_iso1_enzyme concentration (µmol), encoded by focA.
- 0.001 N-Formylmethionyl-tRNA + 1.173 GTP + 1.761 H2O + 0.058 L-Alanyl-tRNA(Ala) + 0.007 L-Cysteinyl-tRNA(Cys) + 0.039 L-Aspartyl-tRNA(Asp) + 0.053 L-Glutamyl-tRNA(Glu) + 0.035 L-Phenylalanyl-tRNA(Phe) + 0.041 Glycyl-tRNA(Gly) + 0.009 L-Histidyl-tRNA(His) + 0.027 L-Isoleucyl-tRNA(Ile) + 0.018 L-Lysine-tRNA (Lys) + 0.063 L-Leucyl-tRNA(Leu) + 0.011 L-Methionyl-tRNA (Met) + 0.028 L-Asparaginyl-tRNA(Asn) + 0.026 L-Prolyl-tRNA(Pro) + 0.02 L-Glutaminyl-tRNA(Gln) + 0.024 L-Arginyl-tRNA(Arg) + 0.033 L-Seryl-tRNA(Ser) + 0.029 L-Threonyl-tRNA(Thr) + 0.03 L-Valyl-tRNA(Val) + 0.012 L-Tryptophanyl-tRNA(Trp) + 0.023 L-Tyrosyl-tRNA(Tyr) + 0.586 ATP => 0.012 TRNA(Met) + 0.001 L-Methionine + 0.001 Formate + 1.173 GDP + 1.759 Phosphate + 2.346 H+ + 0.058 TRNA(Ala) + 0.007 TRNA(Cys) + 0.039 TRNA(Asp) + 0.053 TRNA (Glu) + 0.035 TRNA(Phe) + 0.041 TRNA(Gly) + 0.009 TRNA(His) + 0.027 TRNA(Ile) + 0.018 TRNA(Lys) + 0.063 TRNA(Leu) + 0.028 TRNA Asn C10H17O10PR2 + 0.026 TRNA(Pro) + 0.02 TRNA(Gln) + 0.024 TRNA(Arg) + 0.033 TRNA(Ser) + 0.029 TRNA(Thr) + 0.03 TRNA(Val) + 0.012 TRNA(Trp) + 0.023 TRNA(Tyr) + 0.586 capacity pm_translation + 0.586 ADP + 0.0586 capacity pm_folding + macromolecule b0905 (P75838) in the cytosol. production reaction for b0905 (µmol), no gene assigned.
- macromolecule b0905 (P75838) [cytosol] + 9.64656 fwd efficiency NTPP6_iso1_enzyme [cytosol] => 0.586 compartment density for c [cytosol] + 0.586 compartment density for cell [cell]. NTPP6_iso1_enzyme concentration (µmol), encoded by ycaO.
- 0.001 N-Formylmethionyl-tRNA + 0.725 GTP + 1.089 H2O + 0.041 L-Alanyl-tRNA(Ala) + 0.004 L-Cysteinyl-tRNA(Cys) + 0.025 L-Aspartyl-tRNA(Asp) + 0.019 L-Glutamyl-tRNA(Glu) + 0.018 L-Phenylalanyl-tRNA(Phe) + 0.029 Glycyl-tRNA(Gly) + 0.006 L-Histidyl-tRNA(His) + 0.019 L-Isoleucyl-tRNA(Ile) + 0.02 L-Lysine-tRNA (Lys) + 0.03 L-Leucyl-tRNA(Leu) + 0.011 L-Methionyl-tRNA (Met) + 0.02 L-Asparaginyl-tRNA(Asn) + 0.015 L-Prolyl-tRNA(Pro) + 0.011 L-Glutaminyl-tRNA(Gln) + 0.016 L-Arginyl-tRNA(Arg) + 0.02 L-Seryl-tRNA(Ser) + 0.012 L-Threonyl-tRNA(Thr) + 0.028 L-Valyl-tRNA(Val) + 0.005 L-Tryptophanyl-tRNA(Trp) + 0.013 L-Tyrosyl-tRNA(Tyr) + 0.001 Pyridoxal 5'-phosphate + 0.362 ATP => 0.012 TRNA(Met) + 0.001 L-Methionine + 0.001 Formate + 0.725 GDP + 1.087 Phosphate + 1.45 H+ + 0.041 TRNA(Ala) + 0.004 TRNA(Cys) + 0.025 TRNA(Asp) + 0.019 TRNA (Glu) + 0.018 TRNA(Phe) + 0.029 TRNA(Gly) + 0.006 TRNA(His) + 0.019 TRNA(Ile) + 0.02 TRNA(Lys) + 0.03 TRNA(Leu) + 0.02 TRNA Asn C10H17O10PR2 + 0.015 TRNA(Pro) + 0.011 TRNA(Gln) + 0.016 TRNA(Arg) + 0.02 TRNA(Ser) + 0.012 TRNA(Thr) + 0.028 TRNA(Val) + 0.005 TRNA(Trp) + 0.013 TRNA(Tyr) + 0.362 capacity pm_translation + 0.362 ADP + 0.0362 capacity pm_folding + macromolecule b0907 (P23721) in the cytosol. production reaction for b0907 (µmol), no gene assigned.
- 2 macromolecule b0907 (P23721) [cytosol] + 34.4147 fwd efficiency PSERT_enzyme [cytosol] => 0.724 compartment density for c [cytosol] + 0.724 compartment density for cell [cell]. PSERT_enzyme concentration (µmol), encoded by serC.
- 2 macromolecule b0907 (P23721) [cytosol] + 19.4122 fwd efficiency SDPTA_iso1_enzyme [cytosol] + 34.4147 rev efficiency SDPTA_iso1_enzyme [cytosol] => 0.724 compartment density for c [cytosol] + 0.724 compartment density for cell [cell]. SDPTA_iso1_enzyme concentration (µmol), encoded by serC.
- 2 macromolecule b0907 (P23721) [cytosol] + 34.4147 fwd efficiency OHPBAT_enzyme [cytosol] + 30.9732 rev efficiency OHPBAT_enzyme [cytosol] => 0.724 compartment density for c [cytosol] + 0.724 compartment density for cell [cell]. OHPBAT_enzyme concentration (µmol), encoded by serC.
- 0.001 N-Formylmethionyl-tRNA + 0.855 GTP + 1.284 H2O + 0.046 L-Alanyl-tRNA(Ala) + 0.006 L-Cysteinyl-tRNA(Cys) + 0.026 L-Aspartyl-tRNA(Asp) + 0.022 L-Glutamyl-tRNA(Glu) + 0.013 L-Phenylalanyl-tRNA(Phe) + 0.037 Glycyl-tRNA(Gly) + 0.008 L-Histidyl-tRNA(His) + 0.026 L-Isoleucyl-tRNA(Ile) + 0.017 L-Lysine-tRNA (Lys) + 0.048 L-Leucyl-tRNA(Leu) + 0.014 L-Methionyl-tRNA (Met) + 0.018 L-Asparaginyl-tRNA(Asn) + 0.018 L-Prolyl-tRNA(Pro) + 0.012 L-Glutaminyl-tRNA(Gln) + 0.021 L-Arginyl-tRNA(Arg) + 0.022 L-Seryl-tRNA(Ser) + 0.034 L-Threonyl-tRNA(Thr) + 0.024 L-Valyl-tRNA(Val) + 0.002 L-Tryptophanyl-tRNA(Trp) + 0.013 L-Tyrosyl-tRNA(Tyr) + 0.427 ATP => 0.015 TRNA(Met) + 0.001 L-Methionine + 0.001 Formate + 0.855 GDP + 1.282 Phosphate + 1.71 H+ + 0.046 TRNA(Ala) + 0.006 TRNA(Cys) + 0.026 TRNA(Asp) + 0.022 TRNA (Glu) + 0.013 TRNA(Phe) + 0.037 TRNA(Gly) + 0.008 TRNA(His) + 0.026 TRNA(Ile) + 0.017 TRNA(Lys) + 0.048 TRNA(Leu) + 0.018 TRNA Asn C10H17O10PR2 + 0.018 TRNA(Pro) + 0.012 TRNA(Gln) + 0.021 TRNA(Arg) + 0.022 TRNA(Ser) + 0.034 TRNA(Thr) + 0.024 TRNA(Val) + 0.002 TRNA(Trp) + 0.013 TRNA(Tyr) + 0.427 capacity pm_translation + 0.427 ADP + 0.0427 capacity pm_folding + macromolecule b0908 (P0A6D3) in the cytosol. production reaction for b0908 (µmol), no gene assigned.
- macromolecule b0908 (P0A6D3) [cytosol] + 27.672 fwd efficiency PSCVT_enzyme [cytosol] + 24.9048 rev efficiency PSCVT_enzyme [cytosol] => 0.427 compartment density for c [cytosol] + 0.427 compartment density for cell [cell]. PSCVT_enzyme concentration (µmol), encoded by aroA.
- 0.001 N-Formylmethionyl-tRNA + 0.455 GTP + 0.684 H2O + 0.034 L-Alanyl-tRNA(Ala) + 0.001 L-Cysteinyl-tRNA(Cys) + 0.015 L-Aspartyl-tRNA(Asp) + 0.017 L-Glutamyl-tRNA(Glu) + 0.007 L-Phenylalanyl-tRNA(Phe) + 0.012 Glycyl-tRNA(Gly) + 0.006 L-Histidyl-tRNA(His) + 0.011 L-Isoleucyl-tRNA(Ile) + 0.007 L-Lysine-tRNA (Lys) + 0.028 L-Leucyl-tRNA(Leu) + 0.004 L-Methionyl-tRNA (Met) + 0.005 L-Asparaginyl-tRNA(Asn) + 0.009 L-Prolyl-tRNA(Pro) + 0.009 L-Glutaminyl-tRNA(Gln) + 0.019 L-Arginyl-tRNA(Arg) + 0.012 L-Seryl-tRNA(Ser) + 0.008 L-Threonyl-tRNA(Thr) + 0.02 L-Valyl-tRNA(Val) + 0.001 L-Tryptophanyl-tRNA(Trp) + 0.002 L-Tyrosyl-tRNA(Tyr) + 0.227 ATP => 0.005 TRNA(Met) + 0.001 L-Methionine + 0.001 Formate + 0.455 GDP + 0.682 Phosphate + 0.91 H+ + 0.034 TRNA(Ala) + 0.001 TRNA(Cys) + 0.015 TRNA(Asp) + 0.017 TRNA (Glu) + 0.007 TRNA(Phe) + 0.012 TRNA(Gly) + 0.006 TRNA(His) + 0.011 TRNA(Ile) + 0.007 TRNA(Lys) + 0.028 TRNA(Leu) + 0.005 TRNA Asn C10H17O10PR2 + 0.009 TRNA(Pro) + 0.009 TRNA(Gln) + 0.019 TRNA(Arg) + 0.012 TRNA(Ser) + 0.008 TRNA(Thr) + 0.02 TRNA(Val) + 0.001 TRNA(Trp) + 0.002 TRNA(Tyr) + 0.227 capacity pm_translation + 0.227 ADP + 0.0227 capacity pm_folding + macromolecule b0910 (P0A6I0) in the cytosol. production reaction for b0910 (µmol), no gene assigned.
- macromolecule b0910 (P0A6I0) [cytosol] + 63.8194 fwd efficiency CYTK2_enzyme [cytosol] + 63.8194 rev efficiency CYTK2_enzyme [cytosol] => 0.227 compartment density for c [cytosol] + 0.227 compartment density for cell [cell]. CYTK2_enzyme concentration (µmol), encoded by cmk.
- macromolecule b0910 (P0A6I0) [cytosol] + 31.2332 fwd efficiency CYTK1_enzyme [cytosol] + 28.1099 rev efficiency CYTK1_enzyme [cytosol] => 0.227 compartment density for c [cytosol] + 0.227 compartment density for cell [cell]. CYTK1_enzyme concentration (µmol), encoded by cmk.
- 0.001 N-Formylmethionyl-tRNA + 1.115 GTP + 1.674 H2O + 0.048 L-Alanyl-tRNA(Ala) + 0.002 L-Cysteinyl-tRNA(Cys) + 0.042 L-Aspartyl-tRNA(Asp) + 0.06 L-Glutamyl-tRNA(Glu) + 0.017 L-Phenylalanyl-tRNA(Phe) + 0.048 Glycyl-tRNA(Gly) + 0.008 L-Histidyl-tRNA(His) + 0.03 L-Isoleucyl-tRNA(Ile) + 0.043 L-Lysine-tRNA (Lys) + 0.045 L-Leucyl-tRNA(Leu) + 0.006 L-Methionyl-tRNA (Met) + 0.024 L-Asparaginyl-tRNA(Asn) + 0.01 L-Prolyl-tRNA(Pro) + 0.014 L-Glutaminyl-tRNA(Gln) + 0.03 L-Arginyl-tRNA(Arg) + 0.025 L-Seryl-tRNA(Ser) + 0.025 L-Threonyl-tRNA(Thr) + 0.067 L-Valyl-tRNA(Val) + 0.007 L-Tryptophanyl-tRNA(Trp) + 0.006 L-Tyrosyl-tRNA(Tyr) + 0.557 ATP => 0.007 TRNA(Met) + 0.001 L-Methionine + 0.001 Formate + 1.115 GDP + 1.672 Phosphate + 2.23 H+ + 0.048 TRNA(Ala) + 0.002 TRNA(Cys) + 0.042 TRNA(Asp) + 0.06 TRNA (Glu) + 0.017 TRNA(Phe) + 0.048 TRNA(Gly) + 0.008 TRNA(His) + 0.03 TRNA(Ile) + 0.043 TRNA(Lys) + 0.045 TRNA(Leu) + 0.024 TRNA Asn C10H17O10PR2 + 0.01 TRNA(Pro) + 0.014 TRNA(Gln) + 0.03 TRNA(Arg) + 0.025 TRNA(Ser) + 0.025 TRNA(Thr) + 0.067 TRNA(Val) + 0.007 TRNA(Trp) + 0.006 TRNA(Tyr) + 0.557 capacity pm_translation + 0.557 ADP + 0.0557 capacity pm_folding + macromolecule b0911 (P0AG67) in the cytosol. production reaction for b0911 (µmol), no gene assigned.
- 0.001 N-Formylmethionyl-tRNA [cytosol] + 1.165 GTP [cytosol] + 1.749 H2O [cytosol] + 0.048 L-Alanyl-tRNA(Ala) [cytosol] + 0.002 L-Cysteinyl-tRNA(Cys) [cytosol] + 0.03 L-Aspartyl-tRNA(Asp) [cytosol] + 0.028 L-Glutamyl-tRNA(Glu) [cytosol] + 0.023 L-Phenylalanyl-tRNA(Phe) [cytosol] + 0.038 Glycyl-tRNA(Gly) [cytosol] + 0.009 L-Histidyl-tRNA(His) [cytosol] + 0.047 L-Isoleucyl-tRNA(Ile) [cytosol] + 0.023 L-Lysine-tRNA (Lys) [cytosol] + 0.06 L-Leucyl-tRNA(Leu) [cytosol] + 0.026 L-Methionyl-tRNA (Met) [cytosol] + 0.021 L-Asparaginyl-tRNA(Asn) [cytosol] + 0.013 L-Prolyl-tRNA(Pro) [cytosol] + 0.025 L-Glutaminyl-tRNA(Gln) [cytosol] + 0.038 L-Arginyl-tRNA(Arg) [cytosol] + 0.05 L-Seryl-tRNA(Ser) [cytosol] + 0.036 L-Threonyl-tRNA(Thr) [cytosol] + 0.047 L-Valyl-tRNA(Val) [cytosol] + 0.005 L-Tryptophanyl-tRNA(Trp) [cytosol] + 0.013 L-Tyrosyl-tRNA(Tyr) [cytosol] + 0.582 ATP [cytosol] => 0.027 TRNA(Met) [cytosol] + 0.001 L-Methionine [cytosol] + 0.001 Formate [cytosol] + 1.165 GDP [cytosol] + 1.747 Phosphate [cytosol] + 2.33 H+ [cytosol] + 0.048 TRNA(Ala) [cytosol] + 0.002 TRNA(Cys) [cytosol] + 0.03 TRNA(Asp) [cytosol] + 0.028 TRNA (Glu) [cytosol] + 0.023 TRNA(Phe) [cytosol] + 0.038 TRNA(Gly) [cytosol] + 0.009 TRNA(His) [cytosol] + 0.047 TRNA(Ile) [cytosol] + 0.023 TRNA(Lys) [cytosol] + 0.06 TRNA(Leu) [cytosol] + 0.021 TRNA Asn C10H17O10PR2 [cytosol] + 0.013 TRNA(Pro) [cytosol] + 0.025 TRNA(Gln) [cytosol] + 0.038 TRNA(Arg) [cytosol] + 0.05 TRNA(Ser) [cytosol] + 0.036 TRNA(Thr) [cytosol] + 0.047 TRNA(Val) [cytosol] + 0.005 TRNA(Trp) [cytosol] + 0.013 TRNA(Tyr) [cytosol] + 0.582 capacity pm_translation [cytosol] + 0.582 ADP [cytosol] + 0.0582 capacity pm_folding [cytosol] + macromolecule b0914 (P60752) [inner membrane]. production reaction for b0914 (µmol), no gene assigned.
- 2 macromolecule b0914 (P60752) [inner membrane] + 39.6 fwd efficiency PA141abcpp_enzyme [cytosol] => 1.164 compartment density for im [inner membrane] + 1.164 compartment density for cell [cell]. PA141abcpp_enzyme concentration (µmol), encoded by msbA.
- 2 macromolecule b0914 (P60752) [inner membrane] + 39.6 fwd efficiency PGP140abcpp_enzyme [cytosol] => 1.164 compartment density for im [inner membrane] + 1.164 compartment density for cell [cell]. PGP140abcpp_enzyme concentration (µmol), encoded by msbA.
- 2 macromolecule b0914 (P60752) [inner membrane] + 39.6 fwd efficiency PA160abcpp_enzyme [cytosol] => 1.164 compartment density for im [inner membrane] + 1.164 compartment density for cell [cell]. PA160abcpp_enzyme concentration (µmol), encoded by msbA.
- 2 macromolecule b0914 (P60752) [inner membrane] + 39.6 fwd efficiency PGP160abcpp_enzyme [cytosol] => 1.164 compartment density for im [inner membrane] + 1.164 compartment density for cell [cell]. PGP160abcpp_enzyme concentration (µmol), encoded by msbA.
- 2 macromolecule b0914 (P60752) [inner membrane] + 347.117 fwd efficiency PE161abcpp_enzyme [cytosol] => 1.164 compartment density for im [inner membrane] + 1.164 compartment density for cell [cell]. PE161abcpp_enzyme concentration (µmol), encoded by msbA.
- 2 macromolecule b0914 (P60752) [inner membrane] + 39.6 fwd efficiency PGP120abcpp_enzyme [cytosol] => 1.164 compartment density for im [inner membrane] + 1.164 compartment density for cell [cell]. PGP120abcpp_enzyme concentration (µmol), encoded by msbA.
- 2 macromolecule b0914 (P60752) [inner membrane] + 39.6 fwd efficiency PE120abcpp_enzyme [cytosol] => 1.164 compartment density for im [inner membrane] + 1.164 compartment density for cell [cell]. PE120abcpp_enzyme concentration (µmol), encoded by msbA.
- 2 macromolecule b0914 (P60752) [inner membrane] + 39.6 fwd efficiency PGP141abcpp_enzyme [cytosol] => 1.164 compartment density for im [inner membrane] + 1.164 compartment density for cell [cell]. PGP141abcpp_enzyme concentration (µmol), encoded by msbA.
- 2 macromolecule b0914 (P60752) [inner membrane] + 39.6 fwd efficiency PGP161abcpp_enzyme [cytosol] => 1.164 compartment density for im [inner membrane] + 1.164 compartment density for cell [cell]. PGP161abcpp_enzyme concentration (µmol), encoded by msbA.
- 2 macromolecule b0914 (P60752) [inner membrane] + 39.6 fwd efficiency PG180abcpp_enzyme [cytosol] => 1.164 compartment density for im [inner membrane] + 1.164 compartment density for cell [cell]. PG180abcpp_enzyme concentration (µmol), encoded by msbA.
- 2 macromolecule b0914 (P60752) [inner membrane] + 39.6 fwd efficiency PG120abcpp_enzyme [cytosol] => 1.164 compartment density for im [inner membrane] + 1.164 compartment density for cell [cell]. PG120abcpp_enzyme concentration (µmol), encoded by msbA.
- 2 macromolecule b0914 (P60752) [inner membrane] + 39.6 fwd efficiency PA181abcpp_enzyme [cytosol] => 1.164 compartment density for im [inner membrane] + 1.164 compartment density for cell [cell]. PA181abcpp_enzyme concentration (µmol), encoded by msbA.
- 2 macromolecule b0914 (P60752) [inner membrane] + 347.117 fwd efficiency PE160abcpp_enzyme [cytosol] => 1.164 compartment density for im [inner membrane] + 1.164 compartment density for cell [cell]. PE160abcpp_enzyme concentration (µmol), encoded by msbA.
- 2 macromolecule b0914 (P60752) [inner membrane] + 39.6 fwd efficiency PE180abcpp_enzyme [cytosol] => 1.164 compartment density for im [inner membrane] + 1.164 compartment density for cell [cell]. PE180abcpp_enzyme concentration (µmol), encoded by msbA.
- 2 macromolecule b0914 (P60752) [inner membrane] + 39.6 fwd efficiency PA161abcpp_enzyme [cytosol] => 1.164 compartment density for im [inner membrane] + 1.164 compartment density for cell [cell]. PA161abcpp_enzyme concentration (µmol), encoded by msbA.
- 2 macromolecule b0914 (P60752) [inner membrane] + 39.6 fwd efficiency LIPACabcpp_enzyme [cytosol] => 1.164 compartment density for im [inner membrane] + 1.164 compartment density for cell [cell]. LIPACabcpp_enzyme concentration (µmol), encoded by msbA.
- 2 macromolecule b0914 (P60752) [inner membrane] + 39.6 fwd efficiency PE140abcpp_enzyme [cytosol] => 1.164 compartment density for im [inner membrane] + 1.164 compartment density for cell [cell]. PE140abcpp_enzyme concentration (µmol), encoded by msbA.
- 2 macromolecule b0914 (P60752) [inner membrane] + 39.6 fwd efficiency PE141abcpp_enzyme [cytosol] => 1.164 compartment density for im [inner membrane] + 1.164 compartment density for cell [cell]. PE141abcpp_enzyme concentration (µmol), encoded by msbA.
- 2 macromolecule b0914 (P60752) [inner membrane] + 39.6 fwd efficiency PE181abcpp_enzyme [cytosol] => 1.164 compartment density for im [inner membrane] + 1.164 compartment density for cell [cell]. PE181abcpp_enzyme concentration (µmol), encoded by msbA.
- 2 macromolecule b0914 (P60752) [inner membrane] + 39.6 fwd efficiency PGP180abcpp_enzyme [cytosol] => 1.164 compartment density for im [inner membrane] + 1.164 compartment density for cell [cell]. PGP180abcpp_enzyme concentration (µmol), encoded by msbA.
- 2 macromolecule b0914 (P60752) [inner membrane] + 39.6 fwd efficiency PG181abcpp_enzyme [cytosol] => 1.164 compartment density for im [inner membrane] + 1.164 compartment density for cell [cell]. PG181abcpp_enzyme concentration (µmol), encoded by msbA.